Valine, leucine and isoleucine biosynthesis in Escherichia coli str. K-12 substr. W3110
Subsystem of Escherichia coli W3110 (ModelSEED/ProjectNotebooks), a genome-scale metabolic model of Escherichia coli str. K-12 substr. W3110. It holds 10 reactions and 7 genes.
The model file names no subsystems; reactions are grouped by the subsystem or pathway that their identifiers have in BiGG, VMH, KEGG or MetaCyc, so a group may be only a fragment of its pathway.

- L-Valine + Pyruvate ⇌ L-Alanine + 3-Methyl-2-oxobutanoate in the cytosol. L-Valine:pyruvate aminotransferase (EC 2.6.1.66), encoded by peg_3556.
- 3-Methyl-2-oxobutanoate + H2O + Acetyl-CoA → H+ + 2-Isopropylmalate + CoA in the cytosol. 3-Carboxy-3-hydroxy-4-methylpentanoate 3-methyl-2-oxobutanoate-lyase (EC 2.3.3.13, 4.1.3.12), encoded by peg_74.
- 2-Isopropylmalate ⇌ H2O + 2-Isopropylmaleate in the cytosol. 2-Isopropylmalate hydro-lyase (EC 4.2.1.33), encoded by peg_72 and peg_71.
- 3-Isopropylmalate ⇌ H2O + 2-Isopropylmaleate in the cytosol. 3-Isopropylmalate hydro-lyase (EC 4.2.1.33), encoded by peg_72 and peg_71.
- 3-Isopropylmalate + NAD ⇌ NADH + H+ + 2-isopropyl-3-oxosuccinate in the cytosol. 3-Isopropylmalate:NAD+ oxidoreductase (EC 1.1.1.85), encoded by peg_73.
- H+ + 2-isopropyl-3-oxosuccinate → CO2 + 4MOP in the cytosol. 2-Oxo-4-methyl-3-carboxypentanoate decarboxylation, spontaneous (no gene).
- NADP + 2,3-Dihydroxy-isovalerate ⇌ NADPH + 2-Oxo-3-hydroxyisovalerate + H+ in the cytosol. (R)-2,3-Dihydroxy-3-methylbutanoate:NADP+ oxidoreductase (EC 1.1.1.86), encoded by peg_3358.
- NADP + 2,3-Dihydroxy-3-methylvalerate ⇌ NADPH + H+ + (R)-3-Hydroxy-3-methyl-2-oxopentanoate in the cytosol. (R)-2,3-Dihydroxy-3-methylpentanoate:NADP+ oxidoreductase (EC 1.1.1.86), encoded by peg_3358.
- 2-Aceto-2-hydroxybutanoate ⇌ (R)-3-Hydroxy-3-methyl-2-oxopentanoate in the cytosol. (S)-2-Aceto-2-hydroxybutanoate:NADP+ oxidoreductase (isomerizing) (EC 1.1.1.86, 5.4.99.3), encoded by peg_3358.
- 2,3-Dihydroxy-3-methylvalerate → 3MOP + H2O in the cytosol. (R)-2,3-Dihydroxy-3-methylpentanoate hydro-lyase (EC 4.2.1.9), encoded by peg_3361.

Genes: peg_74, peg_3556, peg_72, peg_71, peg_73, peg_3358, peg_3361